Vitamin B6 metabolism in Mobilibacterium timonense
Subsystem of 1871012.0 (lanl/friendlyNets), a genome-scale metabolic model of Mobilibacterium timonense. It holds 5 reactions and 3 genes.
The model file names no subsystems; reactions are grouped by the subsystem or pathway that their identifiers have in BiGG, VMH, KEGG or MetaCyc, so a group may be only a fragment of its pathway.

- Pyridoxal + ATP => Pyridoxal phosphate + ADP + H+ in the cytosol. ATP:pyridoxal 5'-phosphotransferase (EC 2.7.1.35), encoded by MBM6990440.1.
- 4-(Phosphonooxy)-threonine + H2O => 4-Hydroxy-L-threonine + Phosphate in the cytosol. O-Phospho-4-hydroxy-L-threonine phospho-lyase (adding water) (EC 4.2.3.1), encoded by MBM6990609.1.
- Pyridoxol + ATP => Pyridoxine phosphate + ADP + H+ in the cytosol. ATP:pyridoxine 5'-phosphotransferase (EC 2.7.1.-, 2.7.1.35), encoded by MBM6990440.1.
- PM + ATP => Pyridoxamine phosphate + ADP + H+ in the cytosol. ATP:pyridoxal 5'-phosphotransferase (EC 2.7.1.35), encoded by MBM6990440.1.
- 2-Oxoglutarate + 4-(Phosphonooxy)-threonine <=> 2-Oxo-3-hydroxy-4-phosphobutanoate + L-Glutamate in the cytosol. O-Phospho-4-hydroxy-L-threonine:2-oxoglutarate aminotransferase (EC 2.6.1.52), encoded by MBM6991284.1.

Genes: MBM6990440.1, MBM6990609.1, MBM6991284.1